Propanoate metabolism in Staphylococcus aureus O46
Subsystem of AGORA2 Staphylococcus aureus O46, a genome-scale metabolic model of Staphylococcus aureus O46, version 2.01. It holds 5 reactions and 7 genes.

1. Acetoacetyl Coenzyme A:Acetate Coa-Transferase (AACOAT), EC 6.2.1.16
   Acetoacetate + ATP + CoA -> Acetoacetyl-CoA + AMP + Diphosphate  (cytosol)
   Genes: (SAO46_RS00690 or SAO46_RS03165 or SAO46_RS00940) and unknown gene

2. 2-Oxobutanoate formate lyase (OBTFL), EC 2.3.1.54
   2-Oxobutanoate + CoA -> Formate + Propanoyl-CoA  (cytosol)
   Genes: SAO46_RS00890

3. Phosphate acetyltransferase (PTA2), EC 2.3.1.8
   phosphate + Propanoyl-CoA -> CoA + Propanoyl phosphate  (cytosol)
   Genes: SAO46_RS03235

4. Propionate kinase (PPAKr), EC 2.7.2.1
   ADP + Propanoyl phosphate <-> ATP + Propionate  (cytosol)
   Genes: SAO46_RS08780

5. Acetate Coenzyme A Ligase (ADP-Forming) (ACCOAL), EC 6.2.1.13
   ATP + CoA + Propionate -> ADP + phosphate + Propanoyl-CoA  (cytosol)
   Genes: SAO46_RS08910 and unknown gene

Genes: SAO46_RS00690, SAO46_RS03165, SAO46_RS00940, SAO46_RS08910, SAO46_RS00890, SAO46_RS08780, SAO46_RS03235